Path2Models BMID000000141294: Terpenoid backbone biosynthesis
Organism: Bifidobacterium animalis subsp. lactis (strain DSM 10140 / JCM 10602 / LMG 18314)
14 reactions and 9 genes.
The model assigns no subsystems; reactions are grouped by the KEGG pathway of their KEGG reaction, so a group may be only a fragment of its pathway. Arrows are two-way because the pipeline did not curate directions.

- H(+) + pyruvate + D-glyceraldehyde 3-phosphate <=> CO(2) + 1-deoxy-D-xylulose 5-phosphate(2-) in the intracellular. 1-Deoxy-D-xylulose-5-phosphate pyruvate-lyase (carboxylating) (EC 2.2.1.7), encoded by BALAT_RS02925. KEGG R05636.
- H(+) + NADPH + 1-deoxy-D-xylulose 5-phosphate(2-) <=> 2-C-methyl-D-erythritol 4-phosphate(2-) + NADP(+) in the intracellular. 1-Deoxy-D-xylulose-5-phosphate isomeroreductase (EC 1.1.1.267), encoded by dxr. KEGG R05688.
- H(+) + diphosphate(3-) + 4-CDP-2-C-methyl-D-erythritol(2-) <=> H(+) + 2-C-methyl-D-erythritol 4-phosphate(2-) + CTP(3-) in the intracellular. CTP: 2-C-Methyl-D-erythritol 4-phosphate cytidylyltransferase (EC 2.7.7.60), encoded by BALAT_RS01660. KEGG R05633.
- Dimethylallyl diphosphate + H2O + NADP(+) <=> H(+) + NADPH + 1-hydroxy-2-methyl-2-(E)-butenyl 4-diphosphate in the intracellular. dimethyallyl diphosphate:NADP+ oxidoreductase (EC 1.17.1.2), encoded by BALAT_RS05760. KEGG R07219.
- H(+) + 2-C-methyl-D-erythritol 2,4-cyclic diphosphate(2-) + 2 reduced ferredoxin <=> 2 oxidized ferredoxin + H2O + 1-hydroxy-2-methyl-2-(E)-butenyl 4-diphosphate in the intracellular. (E)-4-hydroxy-3-methylbut-2-en-1-yl-diphosphate:oxidized ferredoxin oxidoreductase (hydrating) (EC 1.17.7.1), encoded by ispG. KEGG R08689.
- Dimethylallyl diphosphate + H2O + NAD(+) <=> H(+) + NADH(2-) + 1-hydroxy-2-methyl-2-(E)-butenyl 4-diphosphate in the intracellular. R08210 (EC 1.17.1.2), encoded by BALAT_RS05760. KEGG R08210.
- H2O + NADP(+) + Isopentenyl diphosphate <=> H(+) + NADPH + 1-hydroxy-2-methyl-2-(E)-butenyl 4-diphosphate in the intracellular. isopentenyl-diphosphate:NAD(P)+ oxidoreductase (EC 1.17.1.2), encoded by BALAT_RS05760. KEGG R05884.
- H2O + NAD(+) + Isopentenyl diphosphate <=> H(+) + NADH(2-) + 1-hydroxy-2-methyl-2-(E)-butenyl 4-diphosphate in the intracellular. isopentenyl-diphosphate:NAD+ oxidoreductase (EC 1.17.1.2), encoded by BALAT_RS05760. KEGG R08209.
- H(+) + 4-CDP-2-C-methyl-D-erythritol 2-phosphate + ADP <=> 4-CDP-2-C-methyl-D-erythritol(2-) + ATP in the intracellular. ATP:4-(Cytidine 5'-diphospho)-2-C-methyl-D-erythritol 2-phosphotransferase (EC 2.7.1.148), encoded by BALAT_RS07965. KEGG R05634.
- 4-CDP-2-C-methyl-D-erythritol 2-phosphate <=> 2-C-methyl-D-erythritol 2,4-cyclic diphosphate(2-) + CMP in the intracellular. 2-Phospho-4-(cytidine 5'-diphospho)-2-C-methyl-D-erythritol CMP-lyase (cyclizing) (EC 4.6.1.12), encoded by ispF. KEGG R05637.
- Dimethylallyl diphosphate + Isopentenyl diphosphate <=> Geranyl diphosphate + diphosphate(3-) in the intracellular. GPPSYN-RXN (EC 2.5.1.1, 2.5.1.10, 2.5.1.29), encoded by BALAT_RS05465. KEGG R01658.
- Geranyl diphosphate + Isopentenyl diphosphate <=> diphosphate(3-) + Farnesyl diphosphate in the intracellular. Geranyl-diphosphate:isopentenyl-diphosphate geranyltrans-transferase (EC 2.5.1.1, 2.5.1.10, 2.5.1.29), encoded by BALAT_RS05465. KEGG R02003.
- Farnesyl diphosphate + 8 Isopentenyl diphosphate <=> 8 diphosphate(3-) + Undecaprenyl diphosphate in the intracellular. (2E,6E)-farnesyl-diphosphate:isopentenyl-diphosphate cistransferase (adding 8 isopentenyl units) (EC 2.5.1.31), encoded by BALAT_RS06180. KEGG R06447.
- Farnesyl diphosphate + Isopentenyl diphosphate <=> diphosphate(3-) + Geranylgeranyl diphosphate in the intracellular. trans,trans-Farnesyl-diphosphate:isopentenyl-diphosphate farnesyltranstransferase (EC 2.5.1.29), encoded by BALAT_RS05465. KEGG R02061.